Cardiolipin Biosynthesis CL(18:4(6Z,9Z,12Z,15Z)/16:1(9Z)/22:5(7Z,10Z,13Z,16Z,19Z)/18:1(9Z)) (SMP0219411)

Organism: Homo sapiens
Category: Metabolite Pathway / Metabolic

Description:
Cardiolipin (CL) is an important component of the inner mitochondrial membrane where it constitutes about 20% of the total lipid composition. It is essential for the optimal function of numerous enzymes that are involved in mitochondrial energy metabolism (Wikipedia). Cardiolipin biosynthesis occurs mainly in the mitochondria, but there also exists an alternative synthesis route for CDP-diacylglycerol that takes place in the endoplasmic reticulum. This second route may supplement this pathway. All membrane-localized enzymes are coloured dark green in the image. First, dihydroxyacetone phosphate (or glycerone phosphate) from glycolysis is used by the cytosolic enzyme glycerol-3-phosphate dehydrogenase [NAD(+)] to synthesize sn-glycerol 3-phosphate. Second, the mitochondrial outer membrane enzyme glycerol-3-phosphate acyltransferase esterifies an acyl-group to the sn-1 position of sn-glycerol 3-phosphate to form 1-acyl-sn-glycerol 3-phosphate (lysophosphatidic acid or LPA). Third, the enzyme 1-acyl-sn-glycerol-3-phosphate acyltransferase converts LPA into phosphatidic acid (PA or 1,2-diacyl-sn-glycerol 3-phosphate) by esterifying an acyl-group to the sn-2 position of the glycerol backbone. PA is then transferred to the inner mitochondrial membrane to continue cardiolipin synthesis. Fourth, magnesium-dependent phosphatidate cytidylyltransferase catalyzes the conversion of PA into CDP-diacylglycerol. Fifth, CDP-diacylglycerol--glycerol-3-phosphate 3-phosphatidyltransferase synthesizes phosphatidylglycerophosphate (PGP). Sixth, phosphatidylglycerophosphatase and protein-tyrosine phosphatase dephosphorylates PGP to form phosphatidylglycerol (PG). Last, cardiolipin synthase catalyzes the synthesis of cardiolipin by transferring a phosphatidyl group from a second CDP-diacylglycerol to PG. It requires a divalent metal cation cofactor.

Proteins:
Glycerol-3-phosphate dehydrogenase [NAD(+)], cytoplasmic (GPD1, P21695); 1-Acyl-sn-glycerol-3-phosphate acyltransferase epsilon (AGPAT5, Q9NUQ2); Phosphatidate cytidylyltransferase 2 (CDS2, O95674); CDP-diacylglycerol--glycerol-3-phosphate 3-phosphatidyltransferase, mitochondrial (PGS1, Q32NB8); Phosphatidylglycerophosphatase and protein-tyrosine phosphatase 1 (PTPMT1, Q8WUK0); Cardiolipin synthase (CRLS1, Q9UJA2); Glycerol-3-phosphate acyltransferase

Genes in the diagram:
GPAM

Metabolites:
CDP-DG(22:5(7Z,10Z,13Z,16Z,19Z)/18:1(9Z)); Coenzyme A; Cytidine monophosphate; Cytidine triphosphate; Dihydroxyacetone phosphate; Glycerol 3-phosphate; Hydrogen Ion; LysoPA(18:4(6Z,9Z,12Z,15Z)/0:0); NAD; NADH; PA(18:4(6Z,9Z,12Z,15Z)/16:1(9Z)); Palmitoleyl-CoA; PG(16:0/16:0); Phosphate; Pyrophosphate; Stearidonoyl-CoA; Water

Reactions among these elements:
1. Dihydroxyacetone phosphate + NADH => Glycerol 3-phosphate + NAD; catalyst: Glycerol-3-phosphate dehydrogenase [NAD(+)], cytoplasmic (GPD1)
2. Stearidonoyl-CoA + Glycerol 3-phosphate => Coenzyme A + LysoPA(18:4(6Z,9Z,12Z,15Z)/0:0); catalyst: Glycerol-3-phosphate acyltransferase (GPAM)

References:
PMID 16678169, PMID 21173190, PMID 22409430, PMID 16460752, PMID 24549054, PMID 7772607, PMID 14702039, PMID 17974005